One subsystem of Path2Models BMID000000140403, a genome-scale metabolic model of Clostridium sp. BNL1100: 20 reactions and 39 genes.
The model assigns no subsystems; reactions are grouped by the KEGG pathway of their KEGG reaction, so a group may be only a fragment of its pathway. Arrows are two-way because the pipeline did not curate directions.

1. alpha-D-Glucose 6-phosphate ketol-isomerase, EC 5.3.1.9
   beta-D-fructofuranose 6-phosphate(2-) <-> alpha-D-glucose 6-phosphate(2-)  (intracellular)
   Genes: Clo1100_1220 or MetaCyc_GJVM_1218_MONOMER

2. alpha-D-Glucose 1-phosphate 1,6-phosphomutase, EC 5.4.2.10, 5.4.2.2, 5.4.2.5, 5.4.2.6, 5.4.2.8
   alpha-D-glucose 6-phosphate(2-) <-> alpha-D-glucose 1-phosphate(2-)  (intracellular)
   Genes: Clo1100_1121 or MetaCyc_GJVM_1119_MONOMER

3. UTP:alpha-D-glucose-1-phosphate uridylyltransferase, EC 2.7.7.9
   H(+) + diphosphate(3-) + UDP-D-glucose(2-) <-> H(+) + UTP (3-) + alpha-D-glucose 1-phosphate(2-)  (intracellular)
   Genes: Clo1100_4006 or MetaCyc_GJVM_4002_MONOMER

4. ATP:alpha-D-glucose-1-phosphate adenylyltransferase, EC 2.7.7.27
   H(+) + ATP + alpha-D-glucose 1-phosphate(2-) <-> diphosphate(3-) + ADP-D-glucose  (intracellular)
   Genes: Clo1100_3997 or Clo1100_3998 or MetaCyc_GJVM_3993_MONOMER or MetaCyc_GJVM_3994_MONOMER

5. ADP-glucose:1,4-alpha-D-glucan 4-alpha-D-glucosyltransferase, EC 2.4.1.21
   linear maltodextrin + ADP <-> ADP-D-glucose + linear maltodextrin  (intracellular)
   Genes: Clo1100_1017 or Clo1100_2229

6. 1,4-alpha-D-Glucan:1,4-alpha-D-glucan 6-alpha-D-(1,4-alpha-D-glucano)-transferase, EC 2.4.1.18
   linear maltodextrin <-> starch  (intracellular)
   Genes: Clo1100_0061

7. 1,4-alpha-D-Glucan:orthophosphate alpha-D-glucosyltransferase, EC 2.4.1.1
   linear maltodextrin + alpha-D-glucose 1-phosphate(2-) <-> starch + phosphate  (intracellular)
   Genes: Clo1100_2651

8. 1,4-alpha-D-Glucan:1,4-alpha-D-glucan 4-alpha-D-glycosyltransferase, EC 2.4.1.25
   maltose <-> D-glucopyranose + linear maltodextrin  (intracellular)
   Genes: Clo1100_2816

9. ATP:alpha-D-glucose 6-phosphotransferase, EC 2.7.1.1, 2.7.1.2
   H(+) + alpha-D-glucose 6-phosphate(2-) + ADP <-> ATP + alpha-D-glucose  (intracellular)
   Genes: Clo1100_1778 or Clo1100_3078 or Clo1100_3208 or Clo1100_3878 or MetaCyc_GJVM_3874_MONOMER

10. sucrose alpha-glucohydrolase, EC 3.2.1.20, 3.2.1.21, 3.2.1.22, 3.2.1.26, 3.2.1.48
   sucrose + H2O <-> beta-D-fructofuranose + alpha-D-glucose  (intracellular)
   Genes: Clo1100_2816

11. D-Glucoside glucohydrolase, EC 3.2.1.21
   H2O + D-glucoside <-> a primary alcohol + alpha-D-glucose  (intracellular)
   Genes: Clo1100_0214 or Clo1100_0765 or Clo1100_2937 or Clo1100_4009

12. maltose glucohydrolase, EC 3.2.1.20
   maltose + H2O <-> 2 alpha-D-glucose  (intracellular)
   Genes: Clo1100_2816

13. alpha-D-Glucose 6-phosphate phosphohydrolase, EC 3.1.3.9
   H2O + alpha-D-glucose 6-phosphate(2-) <-> phosphate + alpha-D-glucose  (intracellular)
   Genes: Clo1100_1778 or Clo1100_3078 or Clo1100_3208 or Clo1100_3878

14. ATP:D-fructose 6-phosphotransferase, EC 2.7.1.1, 2.7.1.4
   H(+) + ADP + beta-D-fructofuranose 6-phosphate(2-) <-> beta-D-fructofuranose + ATP  (intracellular)
   Genes: Clo1100_3878 or Clo1100_3081 or Clo1100_3249 or MetaCyc_GJVM_3874_MONOMER

15. Pectin pectylhydrolase, EC 3.1.1.11
   H2O + a pectin <-> methanol + Pectate  (intracellular)
   Genes: Clo1100_0927

16. beta-D-Glucose 1-phosphate 1,6-phosphomutase, EC 5.4.2.6
   beta-D-glucose 1-phosphate(2-) <-> beta-D-glucose 6-phosphate(2-)  (intracellular)
   Genes: Clo1100_1078 or MetaCyc_GJVM_1076_MONOMER

17. 1,4-beta-D-Glucan glucohydrolase, EC 3.2.1.21
   H2O + Cellulose <-> beta-D-glucose + Cellulose  (intracellular)
   Genes: Clo1100_0214 or Clo1100_0765 or Clo1100_2937 or Clo1100_4009

18. cellobiose glucohydrolase, EC 3.2.1.21
   H2O + cellobiose <-> 2 beta-D-glucose  (intracellular)
   Genes: Clo1100_0214 or Clo1100_0765 or Clo1100_2937 or Clo1100_4009

19. 1,4-(1,3;1,4)-beta-D-Glucan 4-glucanohydrolase, EC 3.2.1.4, 3.2.1.91
   H2O + Cellulose <-> cellobiose + Cellulose  (intracellular)
   Genes: Clo1100_1353 or Clo1100_1851 or Clo1100_1989 or Clo1100_2081 or Clo1100_2082 or Clo1100_2083 or Clo1100_2671 or Clo1100_2996

20. D-xylose xylohydrolase, EC 3.2.1.37
   H2O + 1,4-beta-D-Xylan <-> D-xylose + 1,4-beta-D-Xylan  (intracellular)
   Genes: Clo1100_0942 or Clo1100_4052

Subsystem: Starch and sucrose metabolism